Lactobacillus delbrueckii subsp. delbrueckii strain KACC 13439 (Tjmoutinho/Lactobacillus): Nicotinate and nicotinamide metabolism
Organism: Lactobacillus delbrueckii subsp. delbrueckii
8 reactions and 7 genes.
The model file names no subsystems; reactions are grouped by the subsystem or pathway that their identifiers have in BiGG, VMH, KEGG or MetaCyc, so a group may be only a fragment of its pathway.

- H2O + Nicotinamide → NH3 + Niacin in the cytosol. Nicotinamide amidohydrolase (EC 3.5.1.19, 3.5.1.4), encoded by 83684_._4_._peg_._283.
- PPi + Nicotinate ribonucleotide ⇌ PRPP + Niacin in the cytosol. Nicotinate D-ribonucleotide:diphosphate phosphoribosyltransferase (EC 2.4.2.11), encoded by 83684_._4_._peg_._282.
- H+ + PRPP + Quinolinate → CO2 + PPi + Nicotinate ribonucleotide in the cytosol. Nicotinate-nucleotide:pyrophosphate phosphoribosyltransferase (carboxylating) (EC 2.4.2.19), encoded by 83684_._4_._peg_._250.
- ATP + Nicotinate ribonucleotide ⇌ PPi + Deamido-NAD in the cytosol. ATP:nicotinamide-nucleotide adenylyltransferase (EC 2.7.7.1, 2.7.7.18), encoded by 83684_._4_._peg_._1342 or 83684_._4_._peg_._1342.
- ATP + NH3 + Deamido-NAD → NAD + PPi + AMP + 2 H+ in the cytosol. deamido-NAD+:ammonia ligase (AMP-forming) (EC 6.3.1.5, 6.3.5.1), encoded by 83684_._4_._peg_._399.
- ATP + N-Ribosylnicotinamide ⇌ ADP + H+ + Nicotinamide ribonucleotide in the cytosol. ATP:N-ribosylnicotinamide 5'-phosphotransferase (EC 2.7.1.22), encoded by 83684_._4_._peg_._1173.
- ATP + Nicotinamide ribonucleotide ⇌ NAD + PPi in the cytosol. ATP:nicotinamide-nucleotide adenylyltransferase (EC 2.7.7.1, 2.7.7.18), encoded by 83684_._4_._peg_._1342.
- ATP + NAD ⇌ NADP + ADP + H+ in the cytosol. ATP:NAD+ 2'-phosphotransferase (EC 2.7.1.23), encoded by 83684_._4_._peg_._527.

Genes: 83684_._4_._peg_._250, 83684_._4_._peg_._283, 83684_._4_._peg_._1342, 83684_._4_._peg_._282, 83684_._4_._peg_._1173, 83684_._4_._peg_._527, 83684_._4_._peg_._399